Organism: Mus musculus
Category: Metabolite Pathway / Metabolic
Propagated by homology from SMP0033153

## Reactions and transport
1. NADH + Dihydroxyacetone phosphate + Hydrogen Ion => NAD + Glycerol 3-phosphate; catalysed by Glycerol-3-phosphate dehydrogenase [NAD(+)], cytoplasmic (Gpd1)
2. Oleoyl-CoA + Glycerol 3-phosphate => Coenzyme A + LPA(18:1(9Z)/0:0); catalysed by Glycerol-3-phosphate acyltransferase 1, mitochondrial (Gpam)
3. Transport: LPA(18:1(9Z)/0:0) [Mitochondrial Outer Membrane] => LPA(18:1(9Z)/0:0) [Endoplasmic Reticulum Membrane]
4. LPA(18:1(9Z)/0:0) + Stearidonoyl-CoA => Coenzyme A + PA(18:1(9Z)/18:4(6Z,9Z,12Z,15Z)); catalysed by 1-acyl-sn-glycerol-3-phosphate acyltransferase beta (Agpat2)
5. Water + PA(18:1(9Z)/18:4(6Z,9Z,12Z,15Z)) => DG(18:1(9Z)/18:4(6Z,9Z,12Z,15Z)/0:0) + Phosphate; catalysed by Phosphatidate phosphatase LPIN1 (Lpin1)
6. DG(18:1(9Z)/18:4(6Z,9Z,12Z,15Z)/0:0) + Dihomo-gamma-Linolenoyl-CoA => Coenzyme A + TG(18:1(9Z)/18:4(6Z,9Z,12Z,15Z)/20:3(8Z,11Z,14Z)); catalysed by Diacylglycerol O-acyltransferase 1 (Dgat1)

## Linked pathways
Glycolysis via Dihydroxyacetone phosphate

## Proteins
Diacylglycerol O-acyltransferase 1 (Dgat1, Q9Z2A7); Glycerol-3-phosphate acyltransferase 1, mitochondrial (Gpam, Q61586); Phosphatidate phosphatase LPIN1 (Lpin1, Q91ZP3); 1-acyl-sn-glycerol-3-phosphate acyltransferase beta (Agpat2, Q8K3K7); Glycerol-3-phosphate dehydrogenase [NAD(+)], cytoplasmic (Gpd1, P13707)

## Metabolites
Coenzyme A; DG(18:1(9Z)/18:4(6Z,9Z,12Z,15Z)/0:0); Dihomo-gamma-Linolenoyl-CoA; Dihydroxyacetone phosphate; Glycerol 3-phosphate; Hydrogen Ion; LPA(18:1(9Z)/0:0); NAD; NADH; Oleoyl-CoA; PA(18:1(9Z)/18:4(6Z,9Z,12Z,15Z)); Phosphate; Stearidonoyl-CoA; TG(18:1(9Z)/18:4(6Z,9Z,12Z,15Z)/20:3(8Z,11Z,14Z)); Water

## Summary
A triglyceride (TG, triacylglycerol, TAG, or triacylglyceride) is an ester derived from glycerol and three fatty acids. Triglycerides are the main constituents of body fat in humans and other animals, as well as vegetable fat. They are also present in the blood to enable the bidirectional transference of adipose fat and blood glucose from the liver, and are a major component of human skin oils (Wikipedia). De novo biosynthesis of triglycerides is also known as the phosphatidic acid pathway, and it is mainly associated with the liver and adipose tissue. All membrane-localized enzymes are coloured dark green in the image. First, dihydroxyacetone phosphate (or glycerone phosphate) from glycolysis is used by the cytosolic enzyme glycerol-3-phosphate dehydrogenase [NAD(+)] to synthesize sn-glycerol 3-phosphate. Second, the mitochondrial outer membrane enzyme glycerol-3-phosphate acyltransferase esterifies an acyl-group to the sn-1 position of sn-glycerol 3-phosphate to form 1-acyl-sn-glycerol 3-phosphate (lysophosphatidic acid or LPA). The next three steps are localized to the endoplasmic reticulum membrane. The enzyme 1-acyl-sn-glycerol-3-phosphate acyltransferase converts LPA into phosphatidic acid (1,2-diacyl-sn-glycerol 3-phosphate) by esterifying an acyl-group to the sn-2 position of the glycerol backbone. Next, magnesium-dependent phosphatidate phosphatase catalyzes the conversion of phosphatidic acid into diacylglycerol. Last, the enzyme diacylglycerol O-acyltransferase synthesizes triacylglycerol from diacylglycerol and a fatty acyl-CoA.

## References
PMID 8944226, PMID 3027100, PMID 3755721, PMID 3015943, PMID 11792863, PMID 11138012, PMID 16141072

Pathway: De Novo Triacylglycerol Biosynthesis TG(18:1(9Z)/18:4(6Z,9Z,12Z,15Z)/20:3(8Z,11Z,14Z)) (SMP0066460, PW067470)